# Cardiolipin Biosynthesis CL(18:2(9Z,12Z)/16:0/16:1(9Z)/18:4(6Z,9Z,12Z,15Z)) (PW300125)

Organism: Mus musculus
Category: Metabolic
Propagated by homology from PW218551

## Description
Cardiolipin (CL) is an important component of the inner mitochondrial membrane where it constitutes about 20% of the total lipid composition. It is essential for the optimal function of numerous enzymes that are involved in mitochondrial energy metabolism (Wikipedia). Cardiolipin biosynthesis occurs mainly in the mitochondria, but there also exists an alternative synthesis route for CDP-diacylglycerol that takes place in the endoplasmic reticulum. This second route may supplement this pathway. All membrane-localized enzymes are coloured dark green in the image. First, dihydroxyacetone phosphate (or glycerone phosphate) from glycolysis is used by the cytosolic enzyme glycerol-3-phosphate dehydrogenase [NAD(+)] to synthesize sn-glycerol 3-phosphate. Second, the mitochondrial outer membrane enzyme glycerol-3-phosphate acyltransferase esterifies an acyl-group to the sn-1 position of sn-glycerol 3-phosphate to form 1-acyl-sn-glycerol 3-phosphate (lysophosphatidic acid or LPA). Third, the enzyme 1-acyl-sn-glycerol-3-phosphate acyltransferase converts LPA into phosphatidic acid (PA or 1,2-diacyl-sn-glycerol 3-phosphate) by esterifying an acyl-group to the sn-2 position of the glycerol backbone. PA is then transferred to the inner mitochondrial membrane to continue cardiolipin synthesis. Fourth, magnesium-dependent phosphatidate cytidylyltransferase catalyzes the conversion of PA into CDP-diacylglycerol. Fifth, CDP-diacylglycerol--glycerol-3-phosphate 3-phosphatidyltransferase synthesizes phosphatidylglycerophosphate (PGP). Sixth, phosphatidylglycerophosphatase and protein-tyrosine phosphatase dephosphorylates PGP to form phosphatidylglycerol (PG). Last, cardiolipin synthase catalyzes the synthesis of cardiolipin by transferring a phosphatidyl group from a second CDP-diacylglycerol to PG. It requires a divalent metal cation cofactor.

## Reactions among these elements
1. Cytidine triphosphate + PA(18:2(9Z,12Z)/16:0) => Pyrophosphate + CDP-DG(18:2(9Z,12Z)/16:0); enzyme: Phosphatidate cytidylyltransferase 2 (Cds2)
2. Dihydroxyacetone phosphate + NADH => Glycerol 3-phosphate + NAD; enzyme: Glycerol-3-phosphate dehydrogenase [NAD(+)], cytoplasmic (Gpd1)
3. CDP-DG(18:2(9Z,12Z)/16:0) + Glycerol 3-phosphate => PGP(18:2(9Z,12Z)/16:0) + Cytidine monophosphate; enzyme: CDP-diacylglycerol--glycerol-3-phosphate 3-phosphatidyltransferase, mitochondrial (Pgs1)
4. Linoleoyl-CoA + Glycerol 3-phosphate => Coenzyme A + LysoPA(18:2(9Z,12Z)/0:0); enzyme: Glycerol-3-phosphate acyltransferase (Gpam), glycerol-3-phosphate acyltransferase

## Proteins
Glycerol-3-phosphate dehydrogenase [NAD(+)], cytoplasmic (Gpd1, P13707); Glycerol-3-phosphate dehydrogenase [NAD(+)], cytoplasmic (Gpd1, Q5DTS5); 1-Acyl-sn-glycerol-3-phosphate acyltransferase epsilon (Agpat5, Q9D1E8); 1-acyl-sn-glycerol-3-phosphate acyltransferase epsilon (Agpat5, Q8CGN6); Phosphatidate cytidylyltransferase 2 (Cds2, Q99L43); Phosphatidate cytidylyltransferase 2 (Cds2, Q6NSU1); CDP-diacylglycerol--glycerol-3-phosphate 3-phosphatidyltransferase, mitochondrial (Pgs1, Q8BHF7); CDP-diacylglycerol--glycerol-3-phosphate 3-phosphatidyltransferase, mitochondrial (Pgs1, Q8R4R7); Phosphatidylglycerophosphatase and protein-tyrosine phosphatase 1 (Ptpmt1, Q66GT5); Phosphatidylglycerophosphatase and protein-tyrosine phosphatase 1 (Ptpmt1, Q9D622); Glycerol-3-phosphate acyltransferase; Cardiolipin synthase

## Genes in the diagram
Gpam, Crls1

## Metabolites
CDP-DG(18:2(9Z,12Z)/16:0); Coenzyme A; Cytidine monophosphate; Cytidine triphosphate; Dihydroxyacetone phosphate; Glycerol 3-phosphate; Hydrogen Ion; Linoleoyl-CoA; LysoPA(18:2(9Z,12Z)/0:0); NAD; NADH; PA(18:2(9Z,12Z)/16:0); PG(16:0/16:0); PGP(18:2(9Z,12Z)/16:0); Phosphate; Pyrophosphate; Water